AGORA2 Desulfitobacterium hafniense DCB 2: Glutamate metabolism
Organism: Desulfitobacterium hafniense DCB 2
8 reactions and 11 genes.

- L-threo-3-Methylaspartate + H+ => Mesaconate + Ammonium in the cytosol. Methylaspartase, no gene assigned.
- H2O + Mesaconate <=> (S)-Citramalate in the cytosol. Mesaconate hydratase, no gene assigned.
- 2-Oxoglutarate + D-alanine <=> D-Glutamate + Pyruvate in the cytosol. D-alanine transaminase (EC 2.6.1.21), encoded by DHAF_RS22135. MetaNetX MNXR629.
- D-Glutamate <=> L-glutamate in the cytosol. glutamate racemase (EC 5.1.1.3), encoded by DHAF_RS22015. MetaNetX MNXR31606.
- ATP + L-glutamate + Ammonium => ADP + L-glutamine + H+ + phosphate in the cytosol. Glutamine Synthetase (EC 6.3.1.2), encoded by (DHAF_RS06650 or DHAF_RS04640) or DHAF_RS04985. Rhea 16172; KEGG R00253; MetaNetX MNXR100024.
- 2 L-glutamate + NADP+ <=> 2-Oxoglutarate + L-glutamine + H+ + NADPH in the cytosol. L-Glutamate:NADP+ oxidoreductase (transaminating) (EC 1.4.1.13), encoded by (DHAF_RS22800 or DHAF_RS04755 or DHAF_RS17470) and (DHAF_RS04750 or DHAF_RS12035). MetaNetX MNXR31609.
- L-glutamate + H2O + NADP+ <=> 2-Oxoglutarate + H+ + NADPH + Ammonium in the cytosol. glutamate dehydrogenase (NADP) (EC 1.4.1.4), encoded by DHAF_RS24170. MetaNetX MNXR82980.
- L-glutamate <=> L-threo-3-Methylaspartate + H+ in the cytosol. Glutamate mutase, no gene assigned.